Gut microbiome atlas model msp_0686: Selenocompound metabolism
Organism: [Ruminococcus] sp. CAG:382 (metagenomic species pangenome msp_0686)
5 reactions.
The model file names no subsystems; reactions are grouped by the subsystem or pathway that their identifiers have in BiGG, VMH, KEGG or MetaCyc, so a group may be only a fragment of its pathway.

1. Selenomethionine methanethiol-lyase (deaminating), EC 4.4.1.11
   H2O + Selenomethionine <-> NH3 + 2-Oxobutyrate + Methaneselenol  (cytosol)

2. O-Succinyl-L-homoserine succinate-lyase (adding cysteine), EC 2.5.1.48
   Selenocysteine + O-Succinylhomoserine <-> Succinate + H+ + Selenocystathionine  (cytosol)

3. Selenocystathionine L-homocysteine-lyase (deaminating), EC 4.4.1.8
   H2O + Selenocystathionine -> NH3 + Pyruvate + Selenohomocysteine  (cytosol)

4. O-Phosphorylhomoserine succinate-lyase (adding cysteine), EC 2.5.1.48
   Selenocysteine + O-Phosphorylhomoserine <-> Phosphate + H+ + Selenocystathionine  (cytosol)

5. Hydrogen selenide:NADP+ oxidoreductase, EC 1.8.1.-
   3 NADPH + 3 H+ + Selenite -> 3 H2O + 3 NADP + Selenide  (cytosol)